Transport, periplasmatic in Megasphaera nov ERR1022370
Subsystem of AGORA2 Megasphaera nov ERR1022370, a genome-scale metabolic model of Megasphaera nov ERR1022370, version 2.01. It holds 226 reactions.
Reactions are grouped by the subsystem they have in other AGORA2 strains.

1. meso-2,6-Diaminoheptanedioate diffusion extracellular to periplasm (26DAP_Mtex)
   meso-2,6-Diaminoheptanedioate [extracellular] <=> meso-2,6-Diaminoheptanedioate [periplasm]

2. meso-2,6-Diaminoheptanedioate transport via proton symport, reversible, periplasmatic (26DAPt2rpp)
   meso-2,6-Diaminoheptanedioate [periplasm] + H+ [periplasm] <=> meso-2,6-Diaminoheptanedioate [cytoplasm] + H+ [cytoplasm]

3. (3,4-dihydroxyphenyl)acetate diffusion extracellular to periplasm (34DHPHAtex)
   (3,4-dihydroxyphenyl)acetate [extracellular] <=> (3,4-dihydroxyphenyl)acetate [periplasm]

4. (3,4-dihydroxyphenyl)acetate transport in via proton symport reversible, periplasmatic (34DHPHAt2rpp)
   (3,4-dihydroxyphenyl)acetate [periplasm] + H+ [periplasm] <=> (3,4-dihydroxyphenyl)acetate [cytoplasm] + H+ [cytoplasm]

5. 3-Hydroxyphenylacetate diffusion extracellular to periplasm (3HPHACtex)
   3-Hydroxyphenylacetate [extracellular] <=> 3-Hydroxyphenylacetate [periplasm]

6. 3-Hydroxyphenylacetate transport in via proton symport reversible, periplasmatic (33HPHACt2rpp)
   3-Hydroxyphenylacetate [periplasm] + H+ [periplasm] <=> 3-Hydroxyphenylacetate [cytoplasm] + H+ [cytoplasm]

7. acetoacetate diffusion extracellular to periplasm (ACACtex)
   Acetoacetate [extracellular] <=> Acetoacetate [periplasm]

8. Acetoacetate Transport via Proton Symport, periplasmatic (ACACt2pp)
   Acetoacetate [periplasm] + H+ [periplasm] <=> Acetoacetate [cytoplasm] + H+ [cytoplasm]

9. acetaldehyde diffusion extracellular to periplasm (ACALDtex)
   Acetaldehyde [extracellular] <=> Acetaldehyde [periplasm]

10. Acetaldehyde Reversible Transport, periplasmatic (ACALDtpp)
   Acetaldehyde [periplasm] <=> Acetaldehyde [cytoplasm]

11. N-acetyl-D-glucosamine diffusion extracellular to periplasm (ACGAMtex)
   N-acetyl-D-glucosamine [extracellular] <=> N-acetyl-D-glucosamine [periplasm]

12. N-Acetyl-D-glucosamine transport via PEP:Pyr PTS, periplasmatic (ACGAptspp)
   N-acetyl-D-glucosamine [periplasm] + Phosphoenolpyruvate [cytoplasm] => N-acetyl-D-glucosamine 6-phosphate(2-) [cytoplasm] + Pyruvate [cytoplasm]

13. acetate diffusion extracellular to periplasm (ACtex)
   Acetate [extracellular] <=> Acetate [periplasm]

14. acetate transporter, periplasmatic (ACtrpp)
   Acetate [periplasm] <=> Acetate [cytoplasm]

15. L-alanyl-L-aspartate diffusion extracellular to periplasm (ALAASPtex)
   L-alanyl-L-aspartate [extracellular] <=> L-alanyl-L-aspartate [periplasm]

16. L-alanyl-L-aspartate transport via ABC system, periplasmatic (ALAASPabcpp)
   L-alanyl-L-aspartate [periplasm] + ATP [cytoplasm] + H2O [cytoplasm] => ADP [cytoplasm] + L-alanyl-L-aspartate [cytoplasm] + H+ [cytoplasm] + phosphate [cytoplasm]

17. L-alanyl-L-glutamine diffusion extracellular to periplasm (ALAGLNtex)
   L-alanyl-L-glutamine [extracellular] <=> L-alanyl-L-glutamine [periplasm]

18. L-alanyl-L-glutamine transport via ABC system, periplasmatic (ALAGLNabcpp)
   L-alanyl-L-glutamine [periplasm] + ATP [cytoplasm] + H2O [cytoplasm] => ADP [cytoplasm] + L-alanyl-L-glutamine [cytoplasm] + H+ [cytoplasm] + phosphate [cytoplasm]

19. L-alanyl-L-glutamate diffusion extracellular to periplasm (ALAGLUtex)
   L-alanyl-L-glutamate [extracellular] <=> L-alanyl-L-glutamate [periplasm]

20. L-alanyl-L-glutamate transport via ABC system, periplasmatic (ALAGLUabcpp)
   L-alanyl-L-glutamate [periplasm] + ATP [cytoplasm] + H2O [cytoplasm] => ADP [cytoplasm] + L-alanyl-L-glutamate [cytoplasm] + H+ [cytoplasm] + phosphate [cytoplasm]

21. L-alanylglycine diffusion extracellular to periplasm (ALAGLYtex)
   L-alanylglycine [extracellular] <=> L-alanylglycine [periplasm]

22. L-alanylglycine transport via ABC system, periplasmatic (ALAGLYabcpp)
   L-alanylglycine [periplasm] + ATP [cytoplasm] + H2O [cytoplasm] => ADP [cytoplasm] + L-alanylglycine [cytoplasm] + H+ [cytoplasm] + phosphate [cytoplasm]

23. L-alanyl-L-histidine diffusion extracellular to periplasm (ALAHIStex)
   L-alanyl-L-histidine [extracellular] <=> L-alanyl-L-histidine [periplasm]

24. L-alanyl-L-histidine transport via ABC system, periplasmatic (ALAHISabcpp)
   L-alanyl-L-histidine [periplasm] + ATP [cytoplasm] + H2O [cytoplasm] => ADP [cytoplasm] + L-alanyl-L-histidine [cytoplasm] + H+ [cytoplasm] + phosphate [cytoplasm]

25. L-alanyl-L-leucine diffusion extracellular to periplasm (ALALEUtex)
   L-alanyl-L-leucine [extracellular] <=> L-alanyl-L-leucine [periplasm]

26. L-alanyl-L-leucine transport via ABC system, periplasmatic (ALALEUabcpp)
   L-alanyl-L-leucine [periplasm] + ATP [cytoplasm] + H2O [cytoplasm] => ADP [cytoplasm] + L-alanyl-L-leucine [cytoplasm] + H+ [cytoplasm] + phosphate [cytoplasm]

27. L-alanyl-L-threonine diffusion extracellular to periplasm (ALATHRtex)
   L-alanyl-L-threonine [extracellular] <=> L-alanyl-L-threonine [periplasm]

28. L-alanyl-L-threonine transport via ABC system, periplasmatic (ALATHRabcpp)
   L-alanyl-L-threonine [periplasm] + ATP [cytoplasm] + H2O [cytoplasm] => ADP [cytoplasm] + L-alanyl-L-threonine [cytoplasm] + H+ [cytoplasm] + phosphate [cytoplasm]

29. D-alanine diffusion extracellular to periplasm (ALA_Dtex)
   D-alanine [extracellular] <=> D-alanine [periplasm]

30. D-Alanine Transport via Proton Symport, periplasmatic (DALAt2rpp)
   D-alanine [periplasm] + H+ [periplasm] <=> D-alanine [cytoplasm] + H+ [cytoplasm]

31. L-alanine diffusion extracellular to periplasm (ALA_Ltex)
   L-alanine [extracellular] <=> L-alanine [periplasm]

32. Alanine-Sodium symporter, periplasmatic (ALAt4rpp)
   L-alanine [periplasm] + Sodium [periplasm] <=> L-alanine [cytoplasm] + Sodium [cytoplasm]

33. L-arabinose diffusion extracellular to periplasm (ARAB_Ltex)
   L-arabinose [extracellular] <=> L-arabinose [periplasm]

34. L-arabinose transport via proton symport, periplasmatic (ARBt2rpp)
   L-arabinose [periplasm] + H+ [periplasm] <=> L-arabinose [cytoplasm] + H+ [cytoplasm]

35. Arbutin diffusion extracellular to periplasm (ARBTtex)
   Arbutin [extracellular] <=> Arbutin [periplasm]

36. arbutin transport via PEP:Pyr PTS, periplasmatic (ARBTptspp)
   Arbutin [periplasm] + Phosphoenolpyruvate [cytoplasm] => Arbutin 6-phosphate [cytoplasm] + Pyruvate [cytoplasm]

37. L-asparagine diffusion extracellular to periplasm (ASN_Ltex)
   L-asparagine [extracellular] <=> L-asparagine [periplasm]

38. L-asparagine reversible transport via proton symport, periplasmatic (ASNt2rpp)
   L-asparagine [periplasm] + H+ [periplasm] <=> L-asparagine [cytoplasm] + H+ [cytoplasm]

39. (R)-3-hydroxybutyrate diffusion extracellular to periplasm (BHBtex)
   (R)-3-hydroxybutyrate [extracellular] <=> (R)-3-hydroxybutyrate [periplasm]

40. Transport of (R)-3-hydroxybutanoate [extraorganism-cytosol](passive), periplasmatic (BHBtppp)
   (R)-3-hydroxybutyrate [periplasm] <=> (R)-3-hydroxybutyrate [cytoplasm]

41. Biotin diffusion extracellular to periplasm (BTNtex)
   Biotin [extracellular] <=> Biotin [periplasm]

42. Biotin transport via ABC system, periplasmatic (BTNabcpp)
   ATP [cytoplasm] + Biotin [periplasm] + H2O [cytoplasm] => ADP [cytoplasm] + Biotin [cytoplasm] + H+ [cytoplasm] + phosphate [cytoplasm]

43. butyrate diffusion extracellular to periplasm (BUTtex)
   Butyrate [extracellular] <=> Butyrate [periplasm]

44. Butyrate Transport via Proton Symport, Reversible, periplasmatic (BUTt2rpp)
   Butyrate [periplasm] + H+ [periplasm] <=> Butyrate [cytoplasm] + H+ [cytoplasm]

45. Benzamide transport via proton symport, periplasm (BZAMt2rpp)
   Benzamide [periplasm] + H+ [periplasm] <=> Benzamide [cytoplasm] + H+ [cytoplasm]

46. beta-glucuronidase reaction product export Benzoate, periplasmatic (BZtepp)
   benzoate [cytoplasm] => benzoate [periplasm]

47. benzoate diffusion extracellular to periplasm (BZtex)
   benzoate [extracellular] <=> benzoate [periplasm]

48. calcium(2+) diffusion extracellular to periplasm (CA2tex), EC 3.6.3.8
   calcium(2+) [extracellular] <=> calcium(2+) [periplasm]

49. Calcium transport via proton antiport, irreversible, periplasmatic (CAt4ipp)
   calcium(2+) [periplasm] + H+ [cytoplasm] => calcium(2+) [cytoplasm] + H+ [periplasm]

50. cadmium transport out via ABC system, periplasmatic (CD2abc1pp)
   ATP [cytoplasm] + Cadmium [cytoplasm] + H2O [cytoplasm] => ADP [cytoplasm] + Cadmium [periplasm] + H+ [cytoplasm] + phosphate [cytoplasm]

51. Cadmium diffusion extracellular to periplasm (CD2tex)
   Cadmium [extracellular] <=> Cadmium [periplasm]

52. L-cysteinylglycine diffusion extracellular to periplasm (CGLYtex)
   L-cysteinylglycine [extracellular] <=> L-cysteinylglycine [periplasm]

53. L-cysteinylglycine transport via ABC system, periplasmatic (CGLYabcpp)
   ATP [cytoplasm] + L-cysteinylglycine [periplasm] + H2O [cytoplasm] => ADP [cytoplasm] + L-cysteinylglycine [cytoplasm] + H+ [cytoplasm] + phosphate [cytoplasm]

54. Choline diffusion extracellular to periplasm (CHOLtex)
   Choline [extracellular] <=> Choline [periplasm]

55. choline transport via proton symport, reversible, periplasmatic (CHLt2rpp)
   Choline [periplasm] + H+ [periplasm] <=> Choline [cytoplasm] + H+ [cytoplasm]

56. Chloride diffusion extracellular to periplasm (CLtex)
   Chloride [extracellular] <=> Chloride [periplasm]

57. Major Facilitator(MFS) TCDB:2.A.1.14.6, periplasmatic (r2137pp)
   Chloride [periplasm] <=> Chloride [cytoplasm]

58. carbon dioxide diffusion extracellular to periplasm (CO2tex)
   CO2 [extracellular] <=> CO2 [periplasm]

59. CO2 Transporter via Diffusion, periplasmatic (CO2tpp)
   CO2 [periplasm] <=> CO2 [cytoplasm]

60. Co2+ diffusion extracellular to periplasm (COBALT2tex)
   Co2+ [extracellular] <=> Co2+ [periplasm]

61. cobalt transport in/out via permease (no H+), periplasmatic (COBALTt5pp)
   Co2+ [cytoplasm] <=> Co2+ [periplasm]

62. chromate transport out via proton antiport, periplasmatic (CRO4t3pp)
   chromate [cytoplasm] + H+ [periplasm] <=> chromate [periplasm] + H+ [cytoplasm]

63. chromate diffusion extracellular to periplasm (CRO4tex)
   chromate [extracellular] <=> chromate [periplasm]

64. Cu2+ diffusion extracellular to periplasm (CU2tex)
   Cu2+ [extracellular] <=> Cu2+ [periplasm]

65. Copper transport via ABC system, periplasmatic (Cuabcpp)
   ATP [cytoplasm] + Cu2+ [periplasm] + H2O [cytoplasm] => ADP [cytoplasm] + Cu2+ [cytoplasm] + H+ [cytoplasm] + phosphate [cytoplasm]

66. Copper export via ATPase, periplasmatic (Cut1pp)
   ATP [cytoplasm] + Cu2+ [cytoplasm] + H2O [cytoplasm] => ADP [cytoplasm] + Cu2+ [periplasm] + H+ [cytoplasm] + phosphate [cytoplasm]

67. ethanol diffusion extracellular to periplasm (ETOHtex)
   Ethanol [extracellular] <=> Ethanol [periplasm]

68. ethanol reversible transport via proton symport, periplasmatic (ETOHt2rpp)
   Ethanol [periplasm] + H+ [periplasm] <=> Ethanol [cytoplasm] + H+ [cytoplasm]

69. Fe2+ diffusion extracellular to periplasm (FE2tex)
   Fe2+ [extracellular] <=> Fe2+ [periplasm]

70. iron (II) transport via ABC system, periplasmatic (FE2abcpp)
   ATP [cytoplasm] + Fe2+ [periplasm] + H2O [cytoplasm] => ADP [cytoplasm] + Fe2+ [cytoplasm] + H+ [cytoplasm] + phosphate [cytoplasm]

71. Fe3+ diffusion extracellular to periplasm (FE3tex)
   Fe3+ [extracellular] <=> Fe3+ [periplasm]

72. iron (III) transport via ABC system, periplasmatic (FE3abcpp), EC 3.6.3.30
   ATP [cytoplasm] + Fe3+ [periplasm] + H2O [cytoplasm] => ADP [cytoplasm] + Fe3+ [cytoplasm] + H+ [cytoplasm] + phosphate [cytoplasm]

73. Folate diffusion extracellular to periplasm (FOLtex)
   Folate [extracellular] <=> Folate [periplasm]

74. FOLt, periplasmatic (FOLtpp)
   Folate [periplasm] + H+ [periplasm] <=> Folate [cytoplasm] + H+ [cytoplasm]

75. Formate diffusion extracellular to periplasm (FORtex)
   Formate [extracellular] <=> Formate [periplasm]

76. formate transport via diffusion, periplasmatic (FORtpp)
   Formate [periplasm] <=> Formate [cytoplasm]

77. D-Fructose diffusion extracellular to periplasm (FRUtex)
   D-Fructose [extracellular] <=> D-Fructose [periplasm]

78. D-fructose transport via PEP:Pyr PTS, periplasmatic (FRUptspp)
   D-Fructose [periplasm] + Phosphoenolpyruvate [cytoplasm] => D-Fructose 1-phosphate [cytoplasm] + Pyruvate [cytoplasm]

79. galactitol diffusion extracellular to periplasm (GALTtex)
   galactitol [extracellular] <=> galactitol [periplasm]

80. Galactitol transport via PEP:Pyr PTS, periplasmatic (GALTptspp)
   galactitol [periplasm] + Phosphoenolpyruvate [cytoplasm] => Galactitol 1-phosphate [cytoplasm] + Pyruvate [cytoplasm]

81. D-Galactose diffusion extracellular to periplasm (GALtex)
   D-Galactose [extracellular] <=> D-Galactose [periplasm]

82. D-Galactose Transport via Proton Symport, periplasmatic (GALt2_2pp)
   D-Galactose [periplasm] + 2 H+ [periplasm] <=> D-Galactose [cytoplasm] + 2 H+ [cytoplasm]

83. D-Glucosamine diffusion extracellular to periplasm (GAMtex)
   D-Glucosamine [extracellular] <=> D-Glucosamine [periplasm]

84. D-glucosamine transport via PEP:Pyr PTS, periplasmatic (GAMptspp)
   D-Glucosamine [periplasm] + Phosphoenolpyruvate [cytoplasm] => D-Glucosamine 6-phosphate [cytoplasm] + Pyruvate [cytoplasm]

85. D-gluconate diffusion extracellular to periplasm (GLCNtex)
   D-gluconate [extracellular] <=> D-gluconate [periplasm]

86. D-gluconate transport via proton symport, reversible, periplasmatic (GLCNt2rpp)
   D-gluconate [periplasm] + H+ [periplasm] <=> D-gluconate [cytoplasm] + H+ [cytoplasm]

87. D-glucose diffusion extracellular to periplasm (GLC_Dtex)
   D-glucose [extracellular] <=> D-glucose [periplasm]

88. D-glucose transport via PEP:Pyr PTS, periplasmatic (GLCptspp)
   D-glucose [periplasm] + Phosphoenolpyruvate [cytoplasm] => D-Glucose 6-phosphate [cytoplasm] + Pyruvate [cytoplasm]

89. L-glutamine diffusion extracellular to periplasm (GLN_Ltex)
   L-glutamine [extracellular] <=> L-glutamine [periplasm]

90. L-glutamine transport via ABC system, periplasmatic (GLNabcpp), EC 3.6.3.21
   ATP [cytoplasm] + L-glutamine [periplasm] + H2O [cytoplasm] => ADP [cytoplasm] + L-glutamine [cytoplasm] + H+ [cytoplasm] + phosphate [cytoplasm]

91. L-glutamate diffusion extracellular to periplasm (GLU_Ltex)
   L-glutamate [extracellular] <=> L-glutamate [periplasm]

92. Na+/glutamate symport (reversible), periplasmatic (GLUt4rpp)
   L-glutamate [periplasm] + Sodium [periplasm] <=> L-glutamate [cytoplasm] + Sodium [cytoplasm]

93. Glycyl-L-asparagine diffusion extracellular to periplasm (GLYASNtex)
   Glycyl-L-asparagine [extracellular] <=> Glycyl-L-asparagine [periplasm]

94. Glycyl-L-asparagine transport via ABC system, periplasmatic (GLYASNabcpp)
   ATP [cytoplasm] + Glycyl-L-asparagine [periplasm] + H2O [cytoplasm] => ADP [cytoplasm] + Glycyl-L-asparagine [cytoplasm] + H+ [cytoplasm] + phosphate [cytoplasm]

95. Glycyl-L-aspartate diffusion extracellular to periplasm (GLYASPtex)
   Glycyl-L-aspartate [extracellular] <=> Glycyl-L-aspartate [periplasm]

96. Glycyl-L-aspartate transport via ABC system, periplasmatic (GLYASPabcpp)
   ATP [cytoplasm] + Glycyl-L-aspartate [periplasm] + H2O [cytoplasm] => ADP [cytoplasm] + Glycyl-L-aspartate [cytoplasm] + H+ [cytoplasm] + phosphate [cytoplasm]

97. Gly-Cys diffusion extracellular to periplasm (GLYCYStex)
   Gly-Cys [extracellular] <=> Gly-Cys [periplasm]

98. Gly-Cys ABC transporter, periplasmatic (GLYCYSabcpp)
   ATP [cytoplasm] + Gly-Cys [periplasm] + H2O [cytoplasm] => ADP [cytoplasm] + Gly-Cys [cytoplasm] + H+ [cytoplasm] + phosphate [cytoplasm]

99. Glycerol diffusion extracellular to periplasm (GLYCtex)
   Glycerol [extracellular] <=> Glycerol [periplasm]

100. Glycerol Transport via Channel, periplasmatic (GLYCtpp)
   Glycerol [cytoplasm] <=> Glycerol [periplasm]

101. Glycyl-L-glutamine diffusion extracellular to periplasm (GLYGLNtex)
   Glycyl-L-glutamine [extracellular] <=> Glycyl-L-glutamine [periplasm]

102. Glycyl-L-glutamine transport via ABC system, periplasmatic (GLYGLNabcpp)
   ATP [cytoplasm] + Glycyl-L-glutamine [periplasm] + H2O [cytoplasm] => ADP [cytoplasm] + Glycyl-L-glutamine [cytoplasm] + H+ [cytoplasm] + phosphate [cytoplasm]

103. Glycyl-L-glutamate diffusion extracellular to periplasm (GLYGLUtex)
   Glycyl-L-glutamate [extracellular] <=> Glycyl-L-glutamate [periplasm]

104. Glycyl-L-glutamate transport via ABC system, periplasmatic (GLYGLUabcpp)
   ATP [cytoplasm] + Glycyl-L-glutamate [periplasm] + H2O [cytoplasm] => ADP [cytoplasm] + Glycyl-L-glutamate [cytoplasm] + H+ [cytoplasm] + phosphate [cytoplasm]

105. Glycylleucine diffusion extracellular to periplasm (GLYLEUtex)
   Glycylleucine [extracellular] <=> Glycylleucine [periplasm]

106. Transport of Glycylleucine by the Apical Pept1 Amino Acid Transporters, periplasmatic (GLYLEUPEPT1tcpp)
   Glycylleucine [periplasm] + H+ [periplasm] => Glycylleucine [cytoplasm] + H+ [cytoplasm]

107. Glycyl-L-methionine diffusion extracellular to periplasm (GLYMETtex)
   Glycyl-L-methionine [extracellular] <=> Glycyl-L-methionine [periplasm]

108. Glycyl-L-methionine transport via ABC system, periplasmatic (GLYMETabcpp)
   ATP [cytoplasm] + Glycyl-L-methionine [periplasm] + H2O [cytoplasm] => ADP [cytoplasm] + Glycyl-L-methionine [cytoplasm] + H+ [cytoplasm] + phosphate [cytoplasm]

109. Glycylphenylalanine diffusion extracellular to periplasm (GLYPHEtex)
   Glycylphenylalanine [extracellular] <=> Glycylphenylalanine [periplasm]

110. Glycyl-L-phenylalanine transport via ABC system, periplasmatic (GLYPHEabcpp)
   ATP [cytoplasm] + Glycylphenylalanine [periplasm] + H2O [cytoplasm] => ADP [cytoplasm] + Glycylphenylalanine [cytoplasm] + H+ [cytoplasm] + phosphate [cytoplasm]

111. Glycylproline diffusion extracellular to periplasm (GLYPROtex)
   Glycylproline [extracellular] <=> Glycylproline [periplasm]

112. Glycyl-L-proline transport via ABC system, periplasmatic (GLYPROabcpp)
   ATP [cytoplasm] + Glycylproline [periplasm] + H2O [cytoplasm] => ADP [cytoplasm] + Glycylproline [cytoplasm] + H+ [cytoplasm] + phosphate [cytoplasm]

113. Glycyl-L-tyrosine diffusion extracellular to periplasm (GLYTYRtex)
   Glycyl-L-tyrosine [extracellular] <=> Glycyl-L-tyrosine [periplasm]

114. Glycyl-L-tyrosine transport via ABC system, periplasmatic (GLYTYRabcpp)
   ATP [cytoplasm] + Glycyl-L-tyrosine [periplasm] + H2O [cytoplasm] => ADP [cytoplasm] + Glycyl-L-tyrosine [cytoplasm] + H+ [cytoplasm] + phosphate [cytoplasm]

115. Glycine diffusion extracellular to periplasm (GLYtex)
   Glycine [extracellular] <=> Glycine [periplasm]

116. Glycine Reversible Transport via Proton Symport, periplasmatic (GLYt2rpp)
   Glycine [periplasm] + H+ [periplasm] <=> Glycine [cytoplasm] + H+ [cytoplasm]

117. Water diffusion extracellular to periplasm (H2Otex)
   H2O [extracellular] <=> H2O [periplasm]

118. H2O Transport via Diffusion, periplasmatic (H2Otpp)
   H2O [periplasm] <=> H2O [cytoplasm]

119. Mercury (Hg+2) ABC transporter, periplasmatic (HG2abcpp)
   ATP [cytoplasm] + H2O [cytoplasm] + Hg2+ [cytoplasm] => ADP [cytoplasm] + H+ [cytoplasm] + Hg2+ [periplasm] + phosphate [cytoplasm]

120. Hg2+ diffusion extracellular to periplasm (HG2tex)
   Hg2+ [extracellular] <=> Hg2+ [periplasm]

121. L-histidine diffusion extracellular to periplasm (HIS_Ltex)
   L-histidine [extracellular] <=> L-histidine [periplasm]

122. L-histidine reversible transport via proton symport, periplasmatic (HISt2rpp)
   H+ [periplasm] + L-histidine [periplasm] <=> H+ [cytoplasm] + L-histidine [cytoplasm]

123. Hypoxanthine diffusion extracellular to periplasm (HXANtex)
   Hypoxanthine [extracellular] <=> Hypoxanthine [periplasm]

124. Hypoxanthine Transport, periplasmatic (HYXNtpp)
   Hypoxanthine [periplasm] <=> Hypoxanthine [cytoplasm]

125. proton diffusion extracellular to periplasm (Htex)
   H+ [extracellular] <=> H+ [periplasm]

126. L-isoleucine diffusion extracellular to periplasm (ILE_Ltex)
   L-isoleucine [extracellular] <=> L-isoleucine [periplasm]

127. L-isoleucine transport via ABC system, periplasmatic (ILEabcpp)
   ATP [cytoplasm] + H2O [cytoplasm] + L-isoleucine [periplasm] => ADP [cytoplasm] + H+ [cytoplasm] + L-isoleucine [cytoplasm] + phosphate [cytoplasm]

128. L-isoleucine reversible transport via proton symport, periplasmatic (ILEt2rpp)
   H+ [periplasm] + L-isoleucine [periplasm] <=> H+ [cytoplasm] + L-isoleucine [cytoplasm]

129. potassium diffusion extracellular to periplasm (Ktex)
   potassium [extracellular] <=> potassium [periplasm]

130. potassium transport via uniport reversible (facilitated diffusion), periplasmatic (Kt1rpp)
   potassium [periplasm] <=> potassium [cytoplasm]

131. potassium proton antiporter irreversible, periplasmatic (Kt3pp)
   H+ [periplasm] + potassium [cytoplasm] => H+ [cytoplasm] + potassium [periplasm]

132. D-lactate diffusion extracellular to periplasm (LAC_Dtex)
   D-lactate [extracellular] <=> D-lactate [periplasm]

133. D-Lactate Transport via Proton Symport, periplasmatic (D_LACt2pp)
   H+ [periplasm] + D-lactate [periplasm] <=> H+ [cytoplasm] + D-lactate [cytoplasm]

134. L-lactate diffusion extracellular to periplasm (LAC_Ltex)
   L-lactate [extracellular] <=> L-lactate [periplasm]

135. L-Lactate Reversible Transport via Proton Symport, periplasmatic (L_LACt2rpp)
   H+ [periplasm] + L-lactate [periplasm] <=> H+ [cytoplasm] + L-lactate [cytoplasm]

136. L-leucine diffusion extracellular to periplasm (LEU_Ltex)
   L-leucine [extracellular] <=> L-leucine [periplasm]

137. L-leucine transport via ABC system, periplasmatic (LEUabcpp)
   ATP [cytoplasm] + H2O [cytoplasm] + L-leucine [periplasm] => ADP [cytoplasm] + H+ [cytoplasm] + L-leucine [cytoplasm] + phosphate [cytoplasm]

138. L-leucine reversible transport via proton symport, periplasmatic (LEUt2rpp)
   H+ [periplasm] + L-leucine [periplasm] <=> H+ [cytoplasm] + L-leucine [cytoplasm]

139. L-lysine diffusion extracellular to periplasm (LYS_Ltex)
   L-lysine [extracellular] <=> L-lysine [periplasm]

140. L-lysine reversible transport via proton symport, periplasmatic (LYSt2rpp)
   H+ [periplasm] + L-lysine [periplasm] <=> H+ [cytoplasm] + L-lysine [cytoplasm]

141. L-lysine transport out via proton antiport (cytoplasm to extracellular), periplasmatic (LYSt3pp)
   H+ [periplasm] + L-lysine [cytoplasm] => H+ [cytoplasm] + L-lysine [periplasm]

142. Maltose diffusion extracellular to periplasm (MALTtex)
   Maltose [extracellular] <=> Maltose [periplasm]

143. maltose transport via PEP:Pyr PTS, periplasmatic (MALTptspp)
   Maltose [periplasm] + Phosphoenolpyruvate [cytoplasm] => Maltose 6-phosphate [cytoplasm] + Pyruvate [cytoplasm]

144. D-Mannose diffusion extracellular to periplasm (MANtex)
   D-Mannose [extracellular] <=> D-Mannose [periplasm]

145. D-mannose transport via PEP:Pyr PTS, periplasmatic (MANptspp)
   D-Mannose [periplasm] + Phosphoenolpyruvate [cytoplasm] => D-Mannose 6-phosphate [cytoplasm] + Pyruvate [cytoplasm]

146. Melibiose diffusion extracellular to periplasm (MELIBtex)
   Melibiose [extracellular] <=> Melibiose [periplasm]

147. Melibiose transport in via symport, reversible, periplasmatic (MELIBt2rpp)
   H+ [periplasm] + Melibiose [periplasm] <=> H+ [cytoplasm] + Melibiose [cytoplasm]

148. L-methionyl-L-alanine diffusion extracellular to periplasm (METALAtex)
   L-methionyl-L-alanine [extracellular] <=> L-methionyl-L-alanine [periplasm]

149. L-methionyl-L-alanine transport via ABC system, periplasmatic (METALAabcpp)
   ATP [cytoplasm] + H2O [cytoplasm] + L-methionyl-L-alanine [periplasm] => ADP [cytoplasm] + H+ [cytoplasm] + L-methionyl-L-alanine [cytoplasm] + phosphate [cytoplasm]

150. L-methionine-R-sulfoxide diffusion extracellular to periplasm (METSOX_R_Ltex)
   L-methionine-R-sulfoxide [extracellular] <=> L-methionine-R-sulfoxide [periplasm]

151. L-methionine R-oxide transport via ABC system, periplasmatic (METSOX2abcpp)
   ATP [cytoplasm] + H2O [cytoplasm] + L-methionine-R-sulfoxide [periplasm] => ADP [cytoplasm] + H+ [cytoplasm] + L-methionine-R-sulfoxide [cytoplasm] + phosphate [cytoplasm]

152. L-Methionine Sulfoxide diffusion extracellular to periplasm (METSOX_S_Ltex)
   L-Methionine Sulfoxide [extracellular] <=> L-Methionine Sulfoxide [periplasm]

153. L-methionine S-oxide transport via ABC system, periplasmatic (METSOX1abcpp)
   ATP [cytoplasm] + H2O [cytoplasm] + L-Methionine Sulfoxide [periplasm] => ADP [cytoplasm] + H+ [cytoplasm] + L-Methionine Sulfoxide [cytoplasm] + phosphate [cytoplasm]

154. D-Methionine diffusion extracellular to periplasm (MET_Dtex)
   D-Methionine [extracellular] <=> D-Methionine [periplasm]

155. D-methionine transport via ABC system, periplasmatic (METDabcpp)
   ATP [cytoplasm] + H2O [cytoplasm] + D-Methionine [periplasm] => ADP [cytoplasm] + H+ [cytoplasm] + D-Methionine [cytoplasm] + phosphate [cytoplasm]

156. L-methionine diffusion extracellular to periplasm (MET_Ltex)
   L-methionine [extracellular] <=> L-methionine [periplasm]

157. L-methionine transport via ABC system, periplasmatic (METabcpp)
   ATP [cytoplasm] + H2O [cytoplasm] + L-methionine [periplasm] => ADP [cytoplasm] + H+ [cytoplasm] + L-methionine [cytoplasm] + phosphate [cytoplasm]

158. magnesium diffusion extracellular to periplasm (MG2tex)
   magnesium [extracellular] <=> magnesium [periplasm]

159. magnesium transport via ABC system, periplasmatic (MG2abcpp)
   ATP [cytoplasm] + H2O [cytoplasm] + magnesium [periplasm] => ADP [cytoplasm] + H+ [cytoplasm] + magnesium [cytoplasm] + phosphate [cytoplasm]

160. magnesium transport in/out via permease (no H+), periplasmatic (MGt5pp)
   magnesium [cytoplasm] <=> magnesium [periplasm]

161. Mn2+ diffusion extracellular to periplasm (MN2tex)
   Mn2+ [extracellular] <=> Mn2+ [periplasm]

162. manganese transport in via proton symport, periplasmatic (MNt2pp)
   H+ [periplasm] + Mn2+ [periplasm] => H+ [cytoplasm] + Mn2+ [cytoplasm]

163. D-Mannitol diffusion extracellular to periplasm (MNLtex)
   D-Mannitol [extracellular] <=> D-Mannitol [periplasm]

164. mannitol transport via PEP:Pyr PTS, periplasmatic (MNLptspp)
   D-Mannitol [periplasm] + Phosphoenolpyruvate [cytoplasm] => D-Mannitol 1-phosphate [cytoplasm] + Pyruvate [cytoplasm]

165. Menaquinone 7 diffusion extracellular to periplasm (MQN7tex)
   Menaquinone 7 [extracellular] <=> Menaquinone 7 [periplasm]

166. Menaquinone secretion (menaquinone 7), periplasmatic (MK7tepp)
   Menaquinone 7 [periplasm] => Menaquinone 7 [cytoplasm]

167. Sodium diffusion extracellular to periplasm (NA1tex)
   Sodium [extracellular] <=> Sodium [periplasm]

168. Sodium Proton Antiporter (H:Na Is 1:1), periplasmatic (NAt3_1pp)
   H+ [periplasm] + Sodium [cytoplasm] <=> H+ [cytoplasm] + Sodium [periplasm]

169. Transport of Ammonium ion, periplasmatic (NH4tbpp)
   Ammonium [periplasm] <=> Ammonium [cytoplasm]

170. Ammonium diffusion extracellular to periplasm (NH4tex)
   Ammonium [extracellular] <=> Ammonium [periplasm]

171. Nitrite diffusion extracellular to periplasm (NO2tex)
   Nitrite [extracellular] <=> Nitrite [periplasm]

172. nitrite transport in via proton symport, reversible, periplasmatic (NO2t2rpp)
   H+ [periplasm] + Nitrite [periplasm] <=> H+ [cytoplasm] + Nitrite [cytoplasm]

173. Nitrate diffusion extracellular to periplasm (NO3tex)
   Nitrate [extracellular] <=> Nitrate [periplasm]

174. nitrate transport in via proton symport, periplasmatic (NO3t2pp)
   H+ [periplasm] + Nitrate [periplasm] => H+ [cytoplasm] + Nitrate [cytoplasm]

175. O2 transport in via diffusion, periplasmatic (O2t5ipp)
   O2 [periplasm] => O2 [cytoplasm]

176. O2 diffusion extracellular to periplasm (O2tex)
   O2 [extracellular] <=> O2 [periplasm]

177. octadecanoate (n-C18:0) diffusion extracellular to periplasm (OCDCAtex)
   octadecanoate (n-C18:0) [extracellular] <=> octadecanoate (n-C18:0) [periplasm]

178. Octadecanoate transport via proton symport, periplasmatic (OCDCAt2pp)
   H+ [periplasm] + octadecanoate (n-C18:0) [periplasm] => H+ [cytoplasm] + octadecanoate (n-C18:0) [cytoplasm]

179. Ornithine diffusion extracellular to periplasm (ORNtex)
   Ornithine [extracellular] <=> Ornithine [periplasm]

180. putrescine/ornithine antiporter, periplasmatic (PTRCORNt7pp)
   Ornithine [cytoplasm] + Putrescine [periplasm] <=> Ornithine [periplasm] + Putrescine [cytoplasm]

181. Lead diffusion extracellular to periplasm (PBtex)
   Lead [extracellular] <=> Lead [periplasm]

182. Lead (Pb+2) ABC transporter, periplasmatic (PBtpp)
   ATP [cytoplasm] + H2O [cytoplasm] + Lead [cytoplasm] => ADP [cytoplasm] + H+ [cytoplasm] + Lead [periplasm] + phosphate [cytoplasm]

183. Protoheme diffusion extracellular to periplasm (PHEMEtex)
   Protoheme [extracellular] <=> Protoheme [periplasm]

184. Heme transport via ABC system, periplasmatic (HEMEtipp)
   ATP [cytoplasm] + H2O [cytoplasm] + Protoheme [periplasm] => ADP [cytoplasm] + H+ [cytoplasm] + Protoheme [cytoplasm] + phosphate [cytoplasm]

185. phosphate transport via ABC system, periplasmatic (PIabcpp)
   ATP [cytoplasm] + H2O [cytoplasm] + phosphate [periplasm] => ADP [cytoplasm] + H+ [cytoplasm] + 2 phosphate [cytoplasm]

186. Transport of Orthophosphate, periplasmatic (PIt6bpp)
   H+ [periplasm] + phosphate [periplasm] <=> H+ [cytoplasm] + phosphate [cytoplasm]

187. hydrogenphosphate diffusion extracellular to periplasm (PItex)
   phosphate [extracellular] <=> phosphate [periplasm]

188. Diphosphate export via proton symport, periplasmatic (PPIt2epp)
   H+ [cytoplasm] + Diphosphate [cytoplasm] => H+ [periplasm] + Diphosphate [periplasm]

189. Diphosphate diffusion extracellular to periplasm (PPItex)
   Diphosphate [extracellular] <=> Diphosphate [periplasm]

190. L-proline diffusion extracellular to periplasm (PRO_Ltex)
   L-proline [extracellular] <=> L-proline [periplasm]

191. proline transporter, periplasmatic (PROt4rpp)
   Sodium [periplasm] + L-proline [periplasm] <=> Sodium [cytoplasm] + L-proline [cytoplasm]

192. Putrescine diffusion extracellular to periplasm (PTRCtex)
   Putrescine [extracellular] <=> Putrescine [periplasm]

193. putrescine transport in via proton symport, periplasmatic (PTRCt2pp)
   H+ [periplasm] + Putrescine [periplasm] => H+ [cytoplasm] + Putrescine [cytoplasm]

194. Salicin diffusion extracellular to periplasm (SALCNtex)
   Salicin [extracellular] <=> Salicin [periplasm]

195. salicin transport via PEP:Pyr PTS, periplasmatic (SALCptspp)
   Phosphoenolpyruvate [cytoplasm] + Salicin [periplasm] => Pyruvate [cytoplasm] + Salicin 6-phosphate [cytoplasm]

196. D-glucitol diffusion extracellular to periplasm (SBT_Dtex)
   D-glucitol [extracellular] <=> D-glucitol [periplasm]

197. D sorbitol transport via PEPPyr PTS, periplasmatic (SBTptspp)
   Phosphoenolpyruvate [cytoplasm] + D-glucitol [periplasm] => Pyruvate [cytoplasm] + D-Sorbitol 6-phosphate [cytoplasm]

198. D-serine diffusion extracellular to periplasm (SER_Dtex)
   D-serine [extracellular] <=> D-serine [periplasm]

199. d_Serine transport via proton symport, periplasmatic (DSERt2rpp)
   H+ [periplasm] + D-serine [periplasm] <=> H+ [cytoplasm] + D-serine [cytoplasm]

200. L-serine diffusion extracellular to periplasm (SER_Ltex)
   L-serine [extracellular] <=> L-serine [periplasm]

201. L-serine reversible transport via proton symport, periplasmatic (SERt2rpp)
   H+ [periplasm] + L-serine [periplasm] <=> H+ [cytoplasm] + L-serine [cytoplasm]

202. Siroheme diffusion extracellular to periplasm (SHEMEtex)
   Siroheme [extracellular] <=> Siroheme [periplasm]

203. Siroheme transport via ABC system, periplasmatic (SHEMEabcpp)
   ATP [cytoplasm] + H2O [cytoplasm] + Siroheme [periplasm] => ADP [cytoplasm] + H+ [cytoplasm] + phosphate [cytoplasm] + Siroheme [cytoplasm]

204. sulfate diffusion extracellular to periplasm (SO4tex)
   sulfate [extracellular] <=> sulfate [periplasm]

205. sulfate transport in via proton symport, periplasmatic (SO4t2pp)
   H+ [periplasm] + sulfate [periplasm] <=> H+ [cytoplasm] + sulfate [cytoplasm]

206. Spermidine diffusion extracellular to periplasm (SPMDtex)
   Spermidine [extracellular] <=> Spermidine [periplasm]

207. spermidine transport via ABC system, periplasmatic (SPMDabcpp), EC 3.6.3.31
   ATP [cytoplasm] + H2O [cytoplasm] + Spermidine [periplasm] => ADP [cytoplasm] + H+ [cytoplasm] + phosphate [cytoplasm] + Spermidine [cytoplasm]

208. Succinate diffusion extracellular to periplasm (SUCCtex)
   Succinate [extracellular] <=> Succinate [periplasm]

209. succinate transport via proton symport, periplasmatic (SUCCt2rpp)
   H+ [periplasm] + Succinate [periplasm] <=> H+ [cytoplasm] + Succinate [cytoplasm]

210. Sucrose diffusion extracellular to periplasm (SUCRtex)
   Sucrose [extracellular] <=> Sucrose [periplasm]

211. sucrose transport via PEP:Pyr PTS, periplasmatic (SUCptspp)
   Phosphoenolpyruvate [cytoplasm] + Sucrose [periplasm] => Pyruvate [cytoplasm] + Sucrose 6-phosphate [cytoplasm]

212. Trehalose diffusion extracellular to periplasm (TREtex)
   Trehalose [extracellular] <=> Trehalose [periplasm]

213. trehalose transport via PEP:Pyr PTS, periplasmatic (TREptspp), EC 2.7.1.69
   Phosphoenolpyruvate [cytoplasm] + Trehalose [periplasm] => Pyruvate [cytoplasm] + alpha,alpha-Trehalose 6-phosphate [cytoplasm]

214. tetradecanoate (n-C14:0) diffusion extracellular to periplasm (TTDCAtex)
   tetradecanoate (n-C14:0) [extracellular] <=> tetradecanoate (n-C14:0) [periplasm]

215. Tetradecanoate transport via proton symport, periplasmatic (TTDCAt2pp)
   H+ [periplasm] + tetradecanoate (n-C14:0) [periplasm] => H+ [cytoplasm] + tetradecanoate (n-C14:0) [cytoplasm]

216. uracil diffusion extracellular to periplasm (URAtex)
   uracil [extracellular] <=> uracil [periplasm]

217. uracil transport in via proton symport, periplasmatic (URAt2pp)
   H+ [periplasm] + uracil [periplasm] => H+ [cytoplasm] + uracil [cytoplasm]

218. L-valine diffusion extracellular to periplasm (VAL_Ltex)
   L-valine [extracellular] <=> L-valine [periplasm]

219. L-valine transport via ABC system, periplasmatic (VALabcpp)
   ATP [cytoplasm] + H2O [cytoplasm] + L-valine [periplasm] => ADP [cytoplasm] + H+ [cytoplasm] + phosphate [cytoplasm] + L-valine [cytoplasm]

220. L-valine reversible transport via proton symport, periplasmatic (VALt2rpp)
   H+ [periplasm] + L-valine [periplasm] <=> H+ [cytoplasm] + L-valine [cytoplasm]

221. Xanthine diffusion extracellular to periplasm (XANtex)
   Xanthine [extracellular] <=> Xanthine [periplasm]

222. xanthine transport in via proton symport, periplasmatic (XANt2pp)
   H+ [periplasm] + Xanthine [periplasm] => H+ [cytoplasm] + Xanthine [cytoplasm]

223. aldehydo-D-xylose diffusion extracellular to periplasm (XYL_Dtex)
   aldehydo-D-xylose [extracellular] <=> aldehydo-D-xylose [periplasm]

224. D-Xylose Reversible Transport, periplasmatic (XYLtpp)
   aldehydo-D-xylose [periplasm] <=> aldehydo-D-xylose [cytoplasm]

225. Zinc diffusion extracellular to periplasm (ZN2tex)
   Zinc [extracellular] <=> Zinc [periplasm]

226. zinc transport via ABC system, periplasmatic (ZNabcpp), EC 3.6.3.5
   ATP [cytoplasm] + H2O [cytoplasm] + Zinc [periplasm] => ADP [cytoplasm] + H+ [cytoplasm] + phosphate [cytoplasm] + Zinc [cytoplasm]